glycolysis IV (plant cytosol) in Edwardsiella ictaluri
Subsystem of Edwardsiella_ictaluri_Metacyc (JunGeng/Microbiota-D3), a genome-scale metabolic model of Edwardsiella ictaluri. It holds 8 reactions and 10 genes.

reaction | equation | compartment | EC | gene rule | PMID
6-phosphofructokinase;6-phosphofructose kinase | ATP + beta-D-fructofuranose 6-phosphate => ADP + beta-D-fructose 1,6-bisphosphate + H+ | system | 2.7.1.11 | pfkB or pfkA | -
fructose-bisphosphate aldolase;fructose-1,6-bisphosphate aldolase;D-fructose-1,6-bisphosphate D-glyceraldehyde-3-phosphate-lyase (glycerone-phosphate-forming);fructose bisphosphate aldolase;D-fructose 1,6-bisphosphate aldolase | beta-D-fructose 1,6-bisphosphate <=> glycerone phosphate + D-glyceraldehyde 3-phosphate | system | 4.1.2.13 | fbaA | -
triose phosphate isomerase;D-glyceraldehyde-3-phosphate aldose-ketose-isomerase;triosephosphate isomerase;triose-phosphate isomerase | D-glyceraldehyde 3-phosphate <=> glycerone phosphate | system | 5.3.1.1 | tpiA | -
glyceraldehyde-3-phosphate dehydrogenase;NAD-dependent glyceraldehyde-3-phosphate dehydrogenase;NAD+-dependent glyceraldehyde-3-phosphate dehydrogenase;glyceraldehyde 3-phosphate dehydrogenase | D-glyceraldehyde 3-phosphate + NAD+ + phosphate <=> 3-phospho-D-glyceroyl-phosphate + NADH + H+ | system | 1.2.1.12 | gapA | -
phosphoglycerate kinase;3-phosphoglycerate kinase | ATP + 3-phospho-D-glycerate <=> ADP + 3-phospho-D-glyceroyl-phosphate | system | 2.7.2.3 | pgk | -
2,3-bisphosphoglycerate-independent phosphoglycerate mutase;2,3-bisphosphoglycerate-dependent phosphoglycerate mutase;cofactor-independent phosphoglycerate mutase | 2-phospho-D-glycerate <=> 3-phospho-D-glycerate | system | 5.4.2.12 | gpmM | -
enolase;phosphoglycerate enolase;phosphopyruvate hydratase | 2-phospho-D-glycerate <=> phosphoenolpyruvate + H2O | system | 4.2.1.11 | eno | -
pyruvate kinase | ADP + phosphoenolpyruvate + H+ => ATP + pyruvate | system | 2.7.1.40 | pyk or pykF | -